A KEGG organism pathway
Organism: Salmonella enterica subsp. enterica serovar Typhimurium LT2 (Prokaryotes > Bacteria > Enterobacteria > Salmonella)
Projected from a reference pathway through KEGG orthologs, so not all of it need apply to this organism.

Reaction sequence 1
Step 1: Nitrate => Nitrite. Nitrite + Acceptor + H2O <=> Nitrate + Reduced acceptor (R00798, EC 1.7.99.-). Catalysed by nitrate reductase / nitrite oxidoreductase, alpha subunit: narZ (STM1577), narG (STM1764); nitrate reductase / nitrite oxidoreductase, beta subunit: narY (STM1578), narH (STM1763); nitrate reductase gamma subunit: narV (STM1580), narI (STM1761); nitrate reductase (cytochrome): napA (STM2259); nitrate reductase (cytochrome), electron transfer subunit: napB (STM2256). Alternatively: Nitrate + Hydroquinone <=> Nitrite + Quinone + H2O (R09497, EC 1.7.5.1). Catalysed by nitrate reductase / nitrite oxidoreductase, alpha subunit: narZ, narG; nitrate reductase / nitrite oxidoreductase, beta subunit: narY, narH; nitrate reductase gamma subunit: narV, narI. Alternatively: 2 Ferrocytochrome + Nitrate <=> 2 Ferricytochrome + Nitrite + H2O (R03071, EC 1.9.6.1). Catalysed by nitrate reductase (cytochrome): napA.
Step 2: Nitrite => Ammonia. Ammonia + 3 NAD+ + 2 H2O <=> Nitrite + 3 NADH + 3 H+ (R00787, EC 1.7.1.15). Catalysed by nitrite reductase (NADH) large subunit: nirB (STM3474); nitrite reductase (NADH) small subunit: nirD (STM3475). Alternatively: Ammonia + 2 H2O + 6 Ferricytochrome c <=> Nitrite + 6 Ferrocytochrome c + 6 H+ (R05712, EC 1.7.2.2). Catalysed by nitrite reductase (cytochrome c-552): nrfA (STM4277).

Name of this pathway: Nitrogen cycle - Salmonella enterica subsp. enterica serovar Typhimurium LT2
KEGG pathway stm01310
Class: Pathway map

Modules complete in this genome
  Dissimilatory nitrate reduction, nitrate => ammonia (M00530)
